One subsystem of AGORA2 Enterococcus faecium EnGen0323, a genome-scale metabolic model of Enterococcus faecium EnGen0323, version 2.01: 8 reactions and 2 genes.

1. adenosylcobinamide amidohydrolase, EC 3.5.1.90
   adenosyl-cobyric acid + 1-Aminopropan-2-ol <-> Adenosyl cobinamide + H2O  (cytosol)
   Genes: WP_002292852.1

2. Adenosyl cobinamide kinase, EC 2.7.1.156
   Adenosyl cobinamide + ATP -> Adenosyl cobinamide phosphate + ADP + H+  (cytosol)
   Genes: UKO_RS09610

3. Adenosyl cobinamide phosphate guanyltransferase, EC 2.7.1.156
   Adenosyl cobinamide phosphate + GTP + H+ -> Adenosine-GDP-cobinamide + Diphosphate  (cytosol)

4. Adenosylcobalamin 5-phosphate synthase, EC 3.1.3.73
   Adenosine-GDP-cobinamide + N1-(alpha-D-ribosyl)-5,6-dimethylbenzimidazole -> Adenosylcobalamin + GMP + H+  (cytosol)

5. Adenosyl cobinamide kinase (GTP), EC 2.7.1.156
   Adenosyl cobinamide + GTP -> Adenosyl cobinamide phosphate + GDP + H+  (cytosol)
   Genes: UKO_RS09610

6. Cobinamide adenyltransferase, EC 2.5.1.17
   ATP + Cobinamide + H+ <-> Adenosyl cobinamide + triphosphate(5-)  (cytosol)

7. Oxygen Independent coproporphyrinogen-III oxidase, EC 1.3.99.22
   2 S-Adenosyl-L-methionine + Coproporphyrinogen III -> 2 CO2 + 2 5-Deoxyadenosine + 2 L-methionine + Protoporphyrinogen IX  (cytosol)

8. alpha-ribazole 5-phosphate phosphatase, EC 3.1.3.-
   N1-(5-Phospho-alpha-D-ribosyl)-5,6-dimethylbenzimidazole + H2O -> phosphate + N1-(alpha-D-ribosyl)-5,6-dimethylbenzimidazole  (cytosol)

Genes: WP_002292852.1, UKO_RS09610

Subsystem: Vitamin B12 metabolism